Vitamin B6 metabolism in an organism or community that the file does not name
Subsystem of rk_C_griseus (natJimenez/eukaryo_methods), a genome-scale metabolic model of an organism or community that the file does not name. It holds 14 reactions and 14 genes.
The model file names no subsystems; reactions are grouped by the subsystem or pathway that their identifiers have in BiGG, VMH, KEGG or MetaCyc, so a group may be only a fragment of its pathway.

1. pyridoxamine:oxygen oxidoreductase (deaminating), EC 1.4.3.5
   H2O + Oxygen + Pyridoxamine ⇌ Ammonia + Hydrogen peroxide + Pyridoxal  (system)
   Genes: EGW05259.1 or EGW07049.1
   Note: Included by getKEGGModelForOrganism (using HMMs)

2. pyridoxal-5'-phosphate phosphohydrolase, EC 3.1.3.74
   H2O + Pyridoxal phosphate ⇌ Orthophosphate + Pyridoxal  (system)
   Genes: EGV95647.1
   Note: Included by getKEGGModelForOrganism (using HMMs)

3. ATP:pyridoxal 5'-phosphotransferase, EC 2.7.1.35
   ATP + Pyridoxal ⇌ ADP + Pyridoxal phosphate  (system)
   Genes: EGW09151.1 or EGW13783.1
   Note: Included by getKEGGModelForOrganism (using HMMs)

4. pyridoxamine-5'-phosphate:oxygen oxidoreductase (deaminating), EC 1.4.3.5
   H2O + Oxygen + Pyridoxamine phosphate ⇌ Ammonia + Pyridoxal phosphate + Hydrogen peroxide  (system)
   Genes: EGW05259.1 or EGW07049.1
   Note: Included by getKEGGModelForOrganism (using HMMs)

5. pyridoxine 5'-phosphate:oxygen oxidoreductase, EC 1.4.3.5
   Oxygen + Pyridoxine phosphate ⇌ Pyridoxal phosphate + Hydrogen peroxide  (system)
   Genes: EGW05259.1 or EGW07049.1
   Note: Included by getKEGGModelForOrganism (using HMMs)

6. pyridoxal:oxygen 4-oxidoreductase, EC 1.2.3.1, 1.2.3.8
   H2O + Oxygen + Pyridoxal ⇌ Hydrogen peroxide + 4-Pyridoxate  (system)
   Genes: EGV99450.1 or EGW09293.1 or EGW11977.1 or EGW11978.1 or EGV92176.1 or EGV99451.1
   Note: Included by getKEGGModelForOrganism (using HMMs)

7. pyridoxine:oxygen oxidoreductase (deaminating), EC 1.1.3.12, 1.4.3.5
   Oxygen + Pyridoxine ⇌ Hydrogen peroxide + Pyridoxal  (system)
   Genes: EGW05259.1 or EGW07049.1
   Note: Included by getKEGGModelForOrganism (using HMMs)

8. ATP:pyridoxine 5'-phosphotransferase, EC 2.7.1.35
   ATP + Pyridoxine ⇌ ADP + Pyridoxine phosphate  (system)
   Genes: EGW09151.1 or EGW13783.1
   Note: Included by getKEGGModelForOrganism (using HMMs)

9. pyridoxine-5'-phosphate phosphohydrolase, EC 3.1.3.74
   Orthophosphate + Pyridoxine ⇌ H2O + Pyridoxine phosphate  (system)
   Genes: EGV95647.1
   Note: Included by getKEGGModelForOrganism (using HMMs)

10. ATP:pyridoxal 5'-phosphotransferase, EC 2.7.1.35
   ATP + Pyridoxamine ⇌ ADP + Pyridoxamine phosphate  (system)
   Genes: EGW09151.1 or EGW13783.1
   Note: Included by getKEGGModelForOrganism (using HMMs)

11. pyridoxamine-5'-phosphate phosphohydrolase, EC 3.1.3.74
   Orthophosphate + Pyridoxamine ⇌ H2O + Pyridoxamine phosphate  (system)
   Genes: EGV95647.1
   Note: Included by getKEGGModelForOrganism (using HMMs)

12. O-Phospho-4-hydroxy-L-threonine:2-oxoglutarate aminotransferase, EC 2.6.1.52
   2-Oxoglutarate + O-Phospho-4-hydroxy-L-threonine ⇌ L-Glutamate + 2-Oxo-3-hydroxy-4-phosphobutanoate  (system)
   Genes: EGW07213.1
   Note: Included by getKEGGModelForOrganism (using HMMs)

13. O-Phospho-4-hydroxy-L-threonine phospho-lyase (adding water), EC 4.2.3.1
   H2O + O-Phospho-4-hydroxy-L-threonine → Orthophosphate + 4-Hydroxy-L-threonine  (system)
   Genes: EGW14196.1 or EGW03661.1
   Note: Included by getKEGGModelForOrganism (using HMMs)

14. MNXR111054, EC 1.1.1.262
   2-Amino-3-oxo-4-phosphonooxybutyrate ⇌ CO2 + 3-Amino-2-oxopropyl phosphate  (system)
   Note: Included by getKEGGModelForOrganism (using HMMs). Spontaneous reaction